AGORA 1.03 Eubacterium cylindroides T2-87: Nucleotide interconversion
Organism: Eubacterium cylindroides T2-87
59 reactions and 22 genes.

1. Adenylate Kinase, EC 2.7.4.3
   AMP + ATP ⇌ 2 ADP  (cytosol)
   Genes: g.3100.peg.463

2. Adentylate Kinase (GTP), EC 2.7.4.10, 2.7.4.4
   AMP + GTP ⇌ ADP + GDP  (cytosol)
   Genes: g.3100.peg.463

3. Adenylate Cyclase, EC 4.6.1.1
   ATP → 3,5-cyclic AMP(1-) + Diphosphate  (cytosol)
   Genes: g.3100.peg.1090

4. ADPribose Diphosphatase, EC 3.6.1.13
   ADPribose + H2O → AMP + 2 H+ + alpha-D-Ribose 5-phosphate  (cytosol)

5. Adenylosuccinate Synthase, EC 6.3.4.4
   L-aspartate(1-) + GTP + IMP → N6-(1,2-Dicarboxyethyl)-AMP + GDP + 2 H+ + phosphate  (cytosol)
   Genes: g.3100.peg.165 and g.3100.peg.806

6. 3, 5-Bisphosphate Nucleotidase, EC 3.1.3.7, 3.1.3.97
   H2O + adenosine 3,5-bismonophosphate(4-) → AMP + phosphate  (cytosol)

7. ATPcytidine 5-Phosphotransferase, EC 2.7.1.213, 2.7.1.48
   ATP + Cytidine → ADP + CMP + H+  (cytosol)
   Genes: g.3100.peg.448

8. cytidine kinase (GTP), EC 2.7.1.213, 2.7.1.48
   Cytidine + GTP → CMP + GDP + H+  (cytosol)
   Genes: g.3100.peg.448

9. Cytidylate Kinase (CMP), EC 2.7.4.14, 2.7.4.25
   ATP + CMP ⇌ ADP + CDP  (cytosol)
   Genes: g.3100.peg.142 or g.3100.peg.623

10. adenylate kinase (CTP)
   AMP + CTP ⇌ ADP + CDP  (cytosol)
   Genes: g.3100.peg.463

11. Nucleoside-Diphosphate Kinase (ATP:CDP), EC 2.7.4.6
   ATP + CDP ⇌ ADP + CTP  (cytosol)

12. ribonucleoside-triphosphate reductase (CTP), EC 1.17.4.2
   CTP + Reduced thioredoxin → dCTP + H2O + Oxidized thioredoxin  (cytosol)
   Genes: g.3100.peg.0 or g.3100.peg.1414

13. adenylate kinase (dCTP)
   AMP + dCTP ⇌ ADP + dCDP  (cytosol)
   Genes: g.3100.peg.463

14. Cytidylate Kinase (dCMP), EC 2.7.4.13, 2.7.4.14, 2.7.4.25
   ATP + dCMP ⇌ ADP + dCDP  (cytosol)
   Genes: g.3100.peg.142 or g.3100.peg.623

15. Nucleoside-Diphosphate Kinase (ATP:dCDP), EC 2.7.4.6
   ATP + dCDP ⇌ ADP + dCTP  (cytosol)

16. Ribonucleoside-Diphosphate Reductase (CDP), EC 1.17.4.1
   CDP + Reduced thioredoxin → dCDP + H2O + Oxidized thioredoxin  (cytosol)
   Genes: unknown gene and g.3100.peg.402 and unknown gene

17. Deoxyuridine Phosphorylase, EC 2.4.2.1, 2.4.2.2, 2.4.2.3
   Deoxyuridine + phosphate ⇌ 2-Deoxy-D-ribose 1-phosphate + uracil  (cytosol)
   Genes: g.3100.peg.1867 or g.3100.peg.1257

18. IMP Dehydrogenase, EC 1.1.1.205
   H2O + IMP + NAD+ → H+ + NADH + Xanthosine 5-phosphate  (cytosol)
   Genes: g.3100.peg.1078

19. GMP Synthase, EC 6.3.5.2
   ATP + L-glutamine + H2O + Xanthosine 5-phosphate → AMP + L-glutamate(1-) + GMP + 2 H+ + Diphosphate  (cytosol)
   Genes: g.3100.peg.853

20. Guanylate Kinase (GMP:ATP), EC 2.7.4.8
   ATP + GMP ⇌ ADP + GDP  (cytosol)

21. guanylate kinase (GMPdATP), EC 2.7.4.8
   dATP + GMP ⇌ dADP + GDP  (cytosol)

22. adenylate kinase (dATP)
   AMP + dATP ⇌ ADP + dADP  (cytosol)
   Genes: g.3100.peg.463

23. Nucleoside-Diphosphate Kinase (ATP:dADP), EC 2.7.4.6
   ATP + dADP ⇌ ADP + dATP  (cytosol)

24. ATP:AMP Phosphotransferase Ec:2.7.4.11
   ATP + dAMP(2-) ⇌ ADP + dADP  (cytosol)
   Genes: g.3100.peg.463

25. 5-Nucleotidase (GMP), EC 3.1.3.5
   GMP + H2O → Guanosine + phosphate  (cytosol)

26. 5-Nucleotidase (XMP), EC 3.1.3.5
   H2O + Xanthosine 5-phosphate → phosphate + xanthosine  (cytosol)

27. Purine-Nucleoside Phosphorylase (Xanthosine), EC 2.4.2.-, 2.4.2.1
   phosphate + xanthosine ⇌ alpha-D-Ribose 1-phosphate + Xanthine  (cytosol)
   Genes: g.3100.peg.1867 or g.3100.peg.1257

28. Purine-Nucleoside Phosphorylase (Adenosine), EC 2.4.2.1
   Adenosine + phosphate ⇌ Adenine + alpha-D-Ribose 1-phosphate  (cytosol)
   Genes: g.3100.peg.1867 or g.3100.peg.1257

29. adenine deaminase, EC 3.5.4.2
   Adenine + H2O + H+ → Hypoxanthine + Ammonium  (cytosol)
   Genes: g.3100.peg.713

30. Nucleoside-Diphosphate Kinase (ATP:GDP), EC 2.7.4.6
   ATP + GDP ⇌ ADP + GTP  (cytosol)

31. Nucleoside-Diphosphate Kinase (ATP:UDP), EC 2.7.4.6
   ATP + UDP ⇌ ADP + UTP  (cytosol)

32. CTP Synthase (NH3), EC 6.3.4.2
   ATP + Ammonium + UTP → ADP + CTP + 2 H+ + phosphate  (cytosol)
   Genes: g.3100.peg.1767

33. UTPcytidine 5-phosphotransferase
   Cytidine + UTP → CMP + H+ + UDP  (cytosol)
   Genes: g.3100.peg.448

34. ribonucleoside-triphosphate reductase (UTP), EC 1.17.4.2
   Reduced thioredoxin + UTP → dUTP + H2O + Oxidized thioredoxin  (cytosol)
   Genes: g.3100.peg.0 or g.3100.peg.1414

35. adenylate kinase (dUTP)
   AMP + dUTP ⇌ ADP + dUDP  (cytosol)
   Genes: g.3100.peg.463

36. Nucleoside-Diphosphate Kinase (ATP:dUDP), EC 2.7.4.6
   ATP + dUDP ⇌ ADP + dUTP  (cytosol)

37. ATP:dUMP Phosphotransferase
   ATP + dUMP ⇌ ADP + dUDP  (cytosol)
   Genes: g.3100.peg.150

38. Uridine triphosphate:AMP phosphotransferase
   AMP + UTP ⇌ ADP + UDP  (cytosol)
   Genes: g.3100.peg.463

39. 5-Nucleotidase (dAMP), EC 3.1.3.5, 3.1.3.89
   dAMP(2-) + H2O → 2-deoxyadenosine + phosphate  (cytosol)

40. 5-Nucleotidase (AMP), EC 3.1.3.5
   AMP + H2O → Adenosine + phosphate  (cytosol)

41. 5-Nucleotidase (dGMP), EC 3.1.3.5, 3.1.3.89
   dGMP + H2O → Deoxyguanosine + phosphate  (cytosol)

42. guanosine-3,5-bis(diphosphate) 3-diphosphatase, EC 3.1.7.2
   H2O + Guanosine 3,5-bis(diphosphate) → GDP + Diphosphate  (cytosol)
   Genes: g.3100.peg.81

43. Ribonucleoside-Diphosphate Reductase (ADP), EC 1.17.4.1
   ADP + Reduced thioredoxin → dADP + H2O + Oxidized thioredoxin  (cytosol)
   Genes: unknown gene and g.3100.peg.402 and unknown gene

44. Ribonucleoside-Diphosphate Reductase (GDP), EC 1.17.4.1
   GDP + Reduced thioredoxin → dGDP + H2O + Oxidized thioredoxin  (cytosol)
   Genes: unknown gene and g.3100.peg.402 and unknown gene

45. adenylate kinase (dGTP)
   AMP + dGTP ⇌ ADP + dGDP  (cytosol)
   Genes: g.3100.peg.463

46. Nucleoside-Diphosphate Kinase (ATP:dGDP), EC 2.7.4.6
   ATP + dGDP ⇌ ADP + dGTP  (cytosol)

47. Nucleoside triphosphate tripolyhydrolase, EC 3.1.5.1
   dGTP + H2O → Deoxyguanosine + triphosphate(5-)  (cytosol)
   Genes: g.3100.peg.1703

48. adenylate kinase (Inorganic triphosphate), EC 2.7.4.3
   AMP + triphosphate(5-) ⇌ ADP + Diphosphate  (cytosol)
   Genes: g.3100.peg.463

49. Ribonucleoside-Diphosphate Reductase (UDP), EC 1.17.4.1
   Reduced thioredoxin + UDP → dUDP + H2O + Oxidized thioredoxin  (cytosol)
   Genes: unknown gene and g.3100.peg.402 and unknown gene

50. ribonucleoside-triphosphate reductase (ATP), EC 1.17.4.2
   ATP + Reduced thioredoxin → dATP + H2O + Oxidized thioredoxin  (cytosol)
   Genes: g.3100.peg.0 or g.3100.peg.1414

51. ribonucleoside-triphosphate reductase (GTP), EC 1.17.4.2
   GTP + Reduced thioredoxin → dGTP + H2O + Oxidized thioredoxin  (cytosol)
   Genes: g.3100.peg.0 or g.3100.peg.1414

52. Thymidylate Synthase, EC 2.1.1.45
   dUMP + 5,10-Methylenetetrahydrofolate → 7,8-Dihydrofolate + dTMP  (cytosol)
   Genes: g.3100.peg.1142 or g.3100.peg.1051

53. DTMP Kinase, EC 2.7.4.12, 2.7.4.13, 2.7.4.9
   ATP + dTMP → ADP + dTDP  (cytosol)
   Genes: g.3100.peg.1537

54. adenylate kinase (dTTP)
   AMP + dTTP ⇌ ADP + dTDP  (cytosol)
   Genes: g.3100.peg.463

55. Nucleoside-Diphosphate Kinase (ATP:dTDP), EC 2.7.4.6
   ATP + dTDP ⇌ ADP + dTTP  (cytosol)

56. Nucleoside triphosphate pyrophosphorylase (dttp), EC 3.6.1.19, 3.6.1.9
   dTTP + H2O → dTMP + H+ + Diphosphate  (cytosol)

57. UMP Kinase, EC 2.7.4.14, 2.7.4.22, 2.7.4.4
   ATP + UMP ⇌ ADP + UDP  (cytosol)
   Genes: g.3100.peg.150

58. ITPcytidine 5-phosphotransferase
   Cytidine + ITP(3-) → CMP + H+ + IDP(3-)  (cytosol)
   Genes: g.3100.peg.142 or g.3100.peg.623

59. Nucleoside-Diphosphate Kinase (ATP:IDP), EC 2.7.4.6
   ATP + IDP(3-) ⇌ ADP + ITP(3-)  (cytosol)

Genes: g.3100.peg.713, g.3100.peg.463, g.3100.peg.1090, g.3100.peg.165, g.3100.peg.806, g.3100.peg.1767, g.3100.peg.448, g.3100.peg.142, g.3100.peg.623, g.3100.peg.1537, g.3100.peg.1867, g.3100.peg.1257, g.3100.peg.853, g.3100.peg.1078, g.3100.peg.1703, g.3100.peg.81, g.3100.peg.402, g.3100.peg.0, g.3100.peg.1414, g.3100.peg.1142, g.3100.peg.1051, g.3100.peg.150